glycogen degradation I in an organism or community that the file does not name
Subsystem of VYCS01-draft (chinnyy/Gapseq_sponge_MAGs), a genome-scale metabolic model of an organism or community that the file does not name. It holds 5 reactions and 1 gene.

- Glucose-1-phosphate <-> D-glucose-6-phosphate in the cytosol. alpha-D-Glucose 1-phosphate 1,6-phosphomutase (EC 5.4.2.2, 2.7.5.1), encoded by contig_1_394421_393117. KEGG R08639; MetaNetX MNXR102548.
- Ribose 1-phosphate <-> ribose-5-phosphate in the cytosol. D-Ribose 1,5-phosphomutase (EC 5.4.2.2, 2.7.5.1), encoded by contig_1_394421_393117. MetaNetX MNXR106810.
- alpha-D-Hexose 1-phosphate <-> alpha-D-Hexose 6-phosphate in the cytosol. alpha-D-Hexose 1-phosphate 1,6-phosphomutase (EC 5.4.2.2, 2.7.5.1), encoded by contig_1_394421_393117. KEGG R03319; MetaNetX MNXR108091.
- Glucose-1-phosphate <-> beta-D-Glucose 6-phosphate in the cytosol. alpha-D-glucose 1,6-phosphomutase (EC 5.4.2.2, 2.7.5.1), encoded by contig_1_394421_393117.
- Ribose 1-phosphate <-> alpha-D-Ribose 5-phosphate in the cytosol. D-Ribose 1,5-phosphomutase (EC 5.4.2.2, 2.7.5.1), encoded by contig_1_394421_393117.